AGORA2 Lactobacillus brevis subsp gravesensis ATCC 27305: Fructose and mannose metabolism
Organism: Lactobacillus brevis subsp gravesensis ATCC 27305
6 reactions and 9 genes.
Reactions are grouped by the subsystem they have in other AGORA2 strains.

reaction | equation | compartment | EC | gene rule | PMID
MAN6PI: Mannose-6-Phosphate Isomerase | D-Mannose 6-phosphate <=> D-Fructose 6-phosphate | cytoplasm | 5.3.1.8 | 525310.3.peg.246 | -
F6PE4PL: D-Fructose-6-phosphate D-erythrose-4-phosphate-lyase | D-Fructose 6-phosphate + phosphate => Acetyl phosphate + D-Erythrose 4-phosphate + H2O | cytoplasm | 4.1.2.22 | 525310.3.peg.1370 or 525310.3.peg.1972 | -
MANA4: Alpha-galactosidase (EC 3.2.1.22) | H2O + mannotriose (beta-1,4) <=> D-Galactose + Melibiose | cytoplasm | 3.2.1.22 | 525310.3.peg.276 or (525310.3.peg.510 and 525310.3.peg.514) | -
SBTD_D2: D-Sorbitol Dehydrogenase (D-Fructose Producing) | NAD+ + D-glucitol => D-Fructose + H+ + NADH | cytoplasm | 1.1.1.14, 1.1.1.15 | 525310.3.peg.477 or 525310.3.peg.987 | -
HEX7: Hexokinase (D-Fructose:ATP) | ATP + D-Fructose => ADP + D-Fructose 6-phosphate + H+ | cytoplasm | 2.7.1.1, 2.7.1.4 | - | -
XYLI2: xylose isomerase | D-glucose <=> D-Fructose | cytoplasm | 5.3.1.5 | 525310.3.peg.269 | -